seed:Glycolysis and Gluconeogenesis/Fructose16BP to Pyruvate in Escherichia coli K-12
Subsystem of Escherichia coli str. K-12 substr. MG1655 (brsynth/rpExtractSink), a genome-scale metabolic model of Escherichia coli K-12. It holds 10 reactions and 15 genes.
The model file names no subsystems; reactions are grouped by the subsystem or pathway that their identifiers have in BiGG, VMH, KEGG or MetaCyc, so a group may be only a fragment of its pathway.

- ATP + D-glucose → H(+) + D-glucopyranose 6-phosphate + ADP in the cytoplasm. R63B5848B (EC 2.7.1.1, 2.7.1.2), encoded by GLK_ECOLI.
- D-fructose 6-phosphate ⇌ D-glucopyranose 6-phosphate in the cytoplasm. RAC816246 (EC 5.3.1.9), encoded by G6PI_ECOLI.
- H(+) + NADH + 3-phospho-D-glyceroyl phosphate ⇌ D-glyceraldehyde 3-phosphate + NAD(+) + phosphate in the cytoplasm. R95BAE1CE (EC 1.2.1.12, 1.2.1.59), encoded by G3P1_ECOLI.
- D-glyceraldehyde 3-phosphate ⇌ dihydroxyacetone phosphate in the cytoplasm. R9FED80B1 (EC 5.3.1.1), encoded by TPIS_ECOLI.
- D-fructose 1,6-bisphosphate ⇌ D-glyceraldehyde 3-phosphate + dihydroxyacetone phosphate in the cytoplasm. RAFECFB27 (EC 4.1.2.13), encoded by ALF1_ECOLI or ALF_ECOLI or YDJI_ECOLI.
- 2-phospho-D-glycerate ⇌ H2O + phosphoenolpyruvate in the cytoplasm. RD3DAA704 (EC 4.2.1.11), encoded by ENO_ECOLI.
- H(+) + ADP + phosphoenolpyruvate → pyruvate + ATP in the cytoplasm. RC978DBA (EC 2.7.1.40), encoded by KPYK1_ECOLI or KPYK2_ECOLI.
- H2O + pyruvate + ATP → 2 H(+) + AMP + phosphoenolpyruvate + phosphate in the cytoplasm. R269FD9C3 (EC 2.7.9.2), encoded by PPSA_ECOLI.
- D-fructose 6-phosphate + ATP → H(+) + D-fructose 1,6-bisphosphate + ADP in the cytoplasm. R172CFD50 (EC 2.7.1.11), encoded by PFKA_ECOLI or PFKB_ECOLI.
- H2O + D-fructose 1,6-bisphosphate → D-fructose 6-phosphate + phosphate in the cytoplasm. R9699FFEC (EC 3.1.3.11, 3.1.3.7), encoded by F16PA_ECOLI or GLPX_ECOLI.

Genes: PFKA_ECOLI, PFKB_ECOLI, PPSA_ECOLI, GLK_ECOLI, G3P1_ECOLI, F16PA_ECOLI, GLPX_ECOLI, TPIS_ECOLI, G6PI_ECOLI, ALF1_ECOLI, ALF_ECOLI, YDJI_ECOLI, KPYK1_ECOLI, KPYK2_ECOLI, ENO_ECOLI